One subsystem of KBase model GCF_001444445.1, a genome-scale metabolic model of Hoylesella enoeca: 10 reactions and 7 genes.
The model file names no subsystems; reactions are grouped by the subsystem or pathway that their identifiers have in BiGG, VMH, KEGG or MetaCyc, so a group may be only a fragment of its pathway.

1. Methylthioadenosine methylthioribohydrolase, EC 3.2.2.16, 3.2.2.9
   H2O + 5-Methylthioadenosine <=> Adenine + 5-Methylthio-D-ribose  (cytosol)
   Genes: AS203_RS09240
   KEGG R01401

2. S-Adenosyl-L-homocysteine homocysteinylribohydrolase, EC 3.2.2.9
   H2O + S-Adenosyl-homocysteine <=> Adenine + S-Ribosylhomocysteine  (cytosol)
   Genes: AS203_RS09240
   KEGG R00194

3. L-Cysteine hydrogen-sulfide-lyase (deaminating; pyruvate-forming), EC 4.1.99.1, 4.4.1.1, 4.4.1.28
   H2O + L-Cysteine <=> NH3 + Pyruvate + H+ + H2S  (cytosol)
   Genes: AS203_RS09015
   KEGG R00782

4. O4-succinyl-L-homoserine:hydrogen sulfide S-(3-amino-3-carboxypropyl)transferase, EC 2.5.1.-, 2.5.1.48
   H2S + O-Succinyl-L-homoserine => Succinate + Homocysteine  (cytosol)
   Genes: AS203_RS01370
   KEGG R01288

5. 5-Methyltetrahydrofolate:L-homocysteine S-methyltransferase, EC 2.1.1.13
   Homocysteine + 5-Methyltetrahydrofolate => L-Methionine + Tetrahydrofolate  (cytosol)
   KEGG R00946

6. ATP:L-methionine S-adenosyltransferase, EC 2.5.1.6
   H2O + ATP + L-Methionine => Phosphate + PPi + S-Adenosyl-L-methionine + H+  (cytosol)
   Genes: AS203_RS12170 and AS203_RS05570
   KEGG R00177

7. L-methionine:oxidized-thioredoxin S-oxidoreductase, EC 1.8.4.13, 1.8.4.14
   H2O + L-Methionine + trdox <=> L-Methionine S-oxide + trdrd  (cytosol)
   Genes: AS203_RS10175
   KEGG R02025

8. O-acetyl-L-homoserine acetate-lyase (L-homocysteine forming)
   H2S2O3 + O-Acetyl-L-homoserine + trdrd => Acetate + H+ + Sulfite + Homocysteine + trdox  (cytosol)
   Genes: AS203_RS01370
   KEGG R02026

9. O-acetyl-L-homoserine:hydrogen sulfide S-(3-amino-3-carboxypropyl)transferase, EC 2.5.1.49, 4.2.99.10
   H2S + O-Acetyl-L-homoserine => Acetate + Homocysteine  (cytosol)
   Genes: AS203_RS01370
   KEGG R01287

10. Succinyl-CoA:L-homoserine O-succinyltransferase, EC 2.3.1.46
   Succinyl-CoA + L-Homoserine => CoA + O-Succinyl-L-homoserine  (cytosol)
   Genes: AS203_RS08890
   KEGG R01777

Subsystem: Cysteine and methionine metabolism